Nitrotoluene degradation - Corynebacterium diphtheriae HC02
KEGG pathway cde00633
Organism: Corynebacterium diphtheriae HC02 (Prokaryotes > Bacteria > Actinomycetota > Corynebacterium)
Derived from the reference map by orthology, which does not show that the pathway is active here.
Class: Metabolism > Xenobiotics biodegradation and metabolism

Reactions:
- Trinitrotoluene => 4-Hydroxylamino-2,6-dinitrotoluene. Trinitrotoluene + 2 NADPH + 2 H+ <=> 4-Hydroxylamino-2,6-dinitrotoluene + 2 NADP+ + H2O (R08014, EC 1.-.-.-). Catalysed by N-ethylmaleimide reductase: CDHC02_1917.
- 2,4-Diamino-6-nitrotoluene <=> 2,4-Diamino-6-hydroxylaminotoluene (R08034, EC 1.12.99.6). Catalysed by hydrogenase large subunit: CDHC02_0618; hydrogenase small subunit: CDHC02_0617.
- Trinitrotoluene => 4-Hydroxylamino-2,6-dinitrotoluene. Trinitrotoluene + 2 NADH + 2 H+ <=> 4-Hydroxylamino-2,6-dinitrotoluene + 2 NAD+ + H2O (R08017, EC 1.-.-.-). Catalysed by N-ethylmaleimide reductase: CDHC02_1917.
- Trinitrotoluene => 2-Hydroxylamino-4,6-dinitrotoluene. Trinitrotoluene + 2 NADH + 2 H+ <=> 2-Hydroxylamino-4,6-dinitrotoluene + 2 NAD+ + H2O (R08042, EC 1.-.-.-). Catalysed by N-ethylmaleimide reductase: CDHC02_1917.
